Glutamate metabolism in Helicobacter pylori HP260Bi
Subsystem of AGORA2 Helicobacter pylori HP260Bi, a genome-scale metabolic model of Helicobacter pylori HP260Bi, version 2.01. It holds 7 reactions and 8 genes.
Reactions are grouped by the subsystem they have in other AGORA2 strains.

1. glutamate racemase (GLUR), EC 5.1.1.3
   D-Glutamate <-> L-glutamate  (cytoplasm)
   Genes: 1159080.3.1383.peg

2. ATP:L-glutamate 1-phosphotransferase (G1PT)
   ATP + L-glutamate + proton <-> ADP + L-Glutamyl 1-phosphate  (cytoplasm)
   Genes: HMPREF1452_RS09075 or WP_001953531.1

3. Glutamine Synthetase (GLNS), EC 6.3.1.2
   ATP + L-glutamate + Ammonium -> ADP + L-glutamine + proton + hydrogenphosphate  (cytoplasm)
   Genes: 1159080.3.1019_18.peg

4. Glutamate Decarboxylase (GLUDC), EC 4.1.1.15
   L-glutamate + proton -> 4-Aminobutanoate + Carbon dioxide  (cytoplasm)
   Genes: HMPREF1452_RS08500 or WP_001158543.1

5. glutamate dehydrogenase (NADP) (GLUDy), EC 1.4.1.4
   L-glutamate + Water + Nicotinamide adenine dinucleotide phosphate <-> 2-Oxoglutarate + proton + Nicotinamide adenine dinucleotide phosphate - reduced + Ammonium  (cytoplasm)
   Genes: 1159080.3.83_8.peg

6. 1-pyrroline-5-carboxylate dehydrogenase (P5CD), EC 1.5.1.12
   1-Pyrroline-5-carboxylate + 2 Water + Nicotinamide adenine dinucleotide -> L-glutamate + proton + Nicotinamide adenine dinucleotide - reduced  (cytoplasm)
   Genes: HMPREF1452_RS04690

7. 1-pyrroline-5-carboxylate dehydrogenase (PUTA3), EC 1.5.1.12
   L-Glutamate 5-semialdehyde + Water + Nicotinamide adenine dinucleotide -> L-glutamate + 2 proton + Nicotinamide adenine dinucleotide - reduced  (cytoplasm)
   Genes: HMPREF1452_RS04690

Genes: HMPREF1452_RS09075, WP_001953531.1, 1159080.3.1019_18.peg, HMPREF1452_RS08500, WP_001158543.1, 1159080.3.83_8.peg, 1159080.3.1383.peg, HMPREF1452_RS04690